A KEGG organism pathway
Organism: Mannheimia haemolytica D174 (Prokaryotes > Bacteria > other Gammaproteobacteria > Mannheimia)
Genes are placed on KEGG's reference pathway by orthology. The organism may not use every step.

## Reaction sequence 1
1) Phosphatidate => CDP-diacylglycerol. CTP + Phosphatidate <=> Diphosphate + CDP-diacylglycerol (R01799, EC 2.7.7.41). Catalysed by phosphatidate cytidylyltransferase: J451_13310.
2) CDP-diacylglycerol => Phosphatidylserine. CDP-diacylglycerol + L-Serine <=> CMP + Phosphatidylserine (R01800, EC 2.7.8.8). Catalysed by CDP-diacylglycerol---serine O-phosphatidyltransferase: pssA (J451_10380).
3) Phosphatidylserine => Phosphatidylethanolamine. Phosphatidylserine <=> Phosphatidylethanolamine + CO2 (R02055, EC 4.1.1.65). Catalysed by phosphatidylserine decarboxylase: psd (J451_06195), psd (J451_12700).

## Further reactions
1,2-Diacyl-sn-glycerol => Phosphatidate. ATP + 1,2-Diacyl-sn-glycerol <=> ADP + Phosphatidate (R02240, EC 2.7.1.107). Catalysed by diacylglycerol kinase (ATP): J451_01780.
sn-Glycero-3-phosphocholine => sn-Glycerol 3-phosphate + Choline. sn-Glycero-3-phosphocholine + H2O <=> Choline + sn-Glycerol 3-phosphate (R01030, EC 3.1.4.46). Catalysed by glycerophosphoryl diester phosphodiesterase: glpQ (J451_07940).
sn-Glycerol 3-phosphate <=> Glycerone phosphate. sn-Glycerol 3-phosphate + NAD+ <=> Glycerone phosphate + NADH + H+ (R00842, EC 1.1.1.94). Catalysed by glycerol-3-phosphate dehydrogenase (NAD(P)+): J451_06130.
1-Acyl-sn-glycerol 3-phosphate => Phosphatidate. Phosphatidate + CoA <=> 1-Acyl-sn-glycerol 3-phosphate + Acyl-CoA (R02241, EC 2.3.1.51). Catalysed by 1-acyl-sn-glycerol-3-phosphate acyltransferase: J451_07255.
sn-Glycerol 3-phosphate <=> Glycerone phosphate. sn-Glycerol 3-phosphate + NADP+ <=> Glycerone phosphate + NADPH + H+ (R00844, EC 1.1.1.94). Catalysed by glycerol-3-phosphate dehydrogenase (NAD(P)+): J451_06130.
sn-Glycerol 3-phosphate <=> Glycerone phosphate. sn-Glycerol 3-phosphate + FAD <=> Glycerone phosphate + FADH2 (R00848, EC 1.1.5.3). Catalysed by glycerol-3-phosphate dehydrogenase: J451_07950.
sn-Glycerol 3-phosphate => 1-Acyl-sn-glycerol 3-phosphate. sn-Glycerol 3-phosphate + Acyl-CoA <=> 1-Acyl-sn-glycerol 3-phosphate + CoA (R00851, EC 2.3.1.15). Catalysed by glycerol-3-phosphate O-acyltransferase: J451_11935.
sn-Glycerol 3-phosphate => 1-Acyl-sn-glycerol 3-phosphate. Acyl phosphate + sn-Glycerol 3-phosphate <=> 1-Acyl-sn-glycerol 3-phosphate + Orthophosphate (R12241, EC 2.3.1.275). Catalysed by acyl phosphate:glycerol-3-phosphate acyltransferase: J451_03990.
sn-Glycero-3-phosphoethanolamine => Ethanolamine + sn-Glycerol 3-phosphate. sn-Glycero-3-phosphoethanolamine + H2O <=> Ethanolamine + sn-Glycerol 3-phosphate (R01470, EC 3.1.4.46). Catalysed by glycerophosphoryl diester phosphodiesterase: glpQ.
CDP-diacylglycerol => Phosphatidylglycerophosphate. CDP-diacylglycerol + sn-Glycerol 3-phosphate <=> CMP + Phosphatidylglycerophosphate (R01801, EC 2.7.8.5). Catalysed by CDP-diacylglycerol---glycerol-3-phosphate 3-phosphatidyltransferase: J451_11995.
Phosphatidylglycerophosphate => Phosphatidylglycerol. Phosphatidylglycerophosphate + H2O <=> Phosphatidylglycerol + Orthophosphate (R02029, EC 3.1.3.27). Catalysed by phosphatidylglycerophosphatase A: J451_04605; phosphatidylglycerophosphatase B: J451_13610.

This pathway is Glycerophospholipid metabolism - Mannheimia haemolytica D174.
KEGG pathway mhao00564
Class: Metabolism > Lipid metabolism

## Modules complete in this genome
Phosphatidylethanolamine (PE) biosynthesis, PA => PS => PE (M00093)
